Cardiolipin Biosynthesis CL(a-13:0/16:0/i-19:0/25:0) (SMP0314567)

Organism: Mus musculus
Category: Metabolite Pathway / Metabolic

Summary:
Cardiolipin (CL) is an important component of the inner mitochondrial membrane where it constitutes about 20% of the total lipid composition. It is essential for the optimal function of numerous enzymes that are involved in mitochondrial energy metabolism (Wikipedia). Cardiolipin biosynthesis occurs mainly in the mitochondria, but there also exists an alternative synthesis route for CDP-diacylglycerol that takes place in the endoplasmic reticulum. This second route may supplement this pathway. All membrane-localized enzymes are coloured dark green in the image. First, dihydroxyacetone phosphate (or glycerone phosphate) from glycolysis is used by the cytosolic enzyme glycerol-3-phosphate dehydrogenase [NAD(+)] to synthesize sn-glycerol 3-phosphate. Second, the mitochondrial outer membrane enzyme glycerol-3-phosphate acyltransferase esterifies an acyl-group to the sn-1 position of sn-glycerol 3-phosphate to form 1-acyl-sn-glycerol 3-phosphate (lysophosphatidic acid or LPA). Third, the enzyme 1-acyl-sn-glycerol-3-phosphate acyltransferase converts LPA into phosphatidic acid (PA or 1,2-diacyl-sn-glycerol 3-phosphate) by esterifying an acyl-group to the sn-2 position of the glycerol backbone. PA is then transferred to the inner mitochondrial membrane to continue cardiolipin synthesis. Fourth, magnesium-dependent phosphatidate cytidylyltransferase catalyzes the conversion of PA into CDP-diacylglycerol. Fifth, CDP-diacylglycerol--glycerol-3-phosphate 3-phosphatidyltransferase synthesizes phosphatidylglycerophosphate (PGP). Sixth, phosphatidylglycerophosphatase and protein-tyrosine phosphatase dephosphorylates PGP to form phosphatidylglycerol (PG). Last, cardiolipin synthase catalyzes the synthesis of cardiolipin by transferring a phosphatidyl group from a second CDP-diacylglycerol to PG. It requires a divalent metal cation cofactor.

References:
PMID 3027100, PMID 3755721, PMID 3015943, PMID 1721057, PMID 16682971, PMID 16141072